One subsystem of SRR9205626.asm1 (Gibbons-Lab/2021_microbiome_course_data), a genome-scale metabolic model of an organism or community that the file does not name: 7 reactions and 9 genes.
The model file names no subsystems; reactions are grouped by the subsystem or pathway that their identifiers have in BiGG, VMH, KEGG or MetaCyc, so a group may be only a fragment of its pathway.

1. Aldehyde dehydrogenase  formaldehyde  NAD, EC 1.2.1.46
   Formaldehyde + H2O + NAD+ → Formate + 2 H+ + NADH  (cytosol)
   Genes: k141_16_99 or k141_34_89 or (k141_34_89 and k141_34_90)

2. CYTBD2
   2 H+ [cytosol] + Menaquinol 8 [cytosol] + 0.5 O2 [cytosol] → H2O [cytosol] + 2 H+ [extracellular space] + Menaquinone 8 [cytosol]
   Genes: k141_86_336

3. MYCTR
   2 Mycothiol (reduced) + NADP+ ⇌ H+ + Mycothiol (oxidized - dimer) + NADPH  (cytosol)
   Genes: k141_89_57

4. MYCTR2
   Oxidized glutathione + 2 Mycothiol (reduced) → 2 Reduced glutathione + Mycothiol (oxidized - dimer)  (cytosol)
   Genes: k141_89_57

5. Nitronate Monooxygenase
   Ethanolamine + Reduced FMN + O2 → Acetaldehyde + FMN C17H19N4O9P + Nitrite + 6 H+  (cytosol)
   Genes: k141_10_11 or k141_22_14

6. CMCBTFL
   Carboxymycobactin T (R=8 carbon, final carbon is carboxyl group) [cytosol] + Iron (Fe3+) [extracellular space] → Iron(III) chelated carboxymycobactin T (R=8 carbon, final carbon is carboxyl group) [cytosol]
   Genes: k141_51_60 and k141_51_61

7. CMCBTFU
   Iron(III) chelated carboxymycobactin T (R=8 carbon, final carbon is carboxyl group) → Carboxymycobactin T (R=8 carbon, final carbon is carboxyl group) + Iron (Fe3+) + H+  (cytosol)
   Genes: k141_51_60 and k141_51_61

Subsystem: Redox Metabolism